Transport, extracellular in Streptococcus pneumoniae 2080913
Subsystem of AGORA2 Streptococcus pneumoniae 2080913, a genome-scale metabolic model of Streptococcus pneumoniae 2080913, version 2.01. It holds 141 reactions and 125 genes.

1. 4-aminobenzoic acid transport via proton symport
   4-Aminobenzoate [extracellular space] + H+ [extracellular space] → 4-Aminobenzoate [cytosol] + H+ [cytosol]

2. Acetaldehyde Reversible Transport
   Acetaldehyde [extracellular space] ⇌ Acetaldehyde [cytosol]

3. N-acetylglucosamine transport via proton symport irreversible
   N-acetyl-D-glucosamine [extracellular space] + H+ [extracellular space] → N-acetyl-D-glucosamine [cytosol] + H+ [cytosol]

4. N-Acetyl-D-glucosamine transport via PEP:Pyr PTS, EC 2.7.1.69
   N-acetyl-D-glucosamine [extracellular space] + Phosphoenolpyruvate [cytosol] → N-acetyl-D-glucosamine 6-phosphate(2-) [cytosol] + Pyruvate [cytosol]
   Genes: AMCSP17_RS08645 and unknown gene and AMCSP17_RS10730 and AMCSP17_RS10730

5. N-acetylneuraminic acid uptake via ABC transporter
   N-acetylneuraminate [extracellular space] + ATP [cytosol] + H2O [cytosol] → N-acetylneuraminate [cytosol] + ADP [cytosol] + H+ [cytosol] + phosphate [cytosol]

6. acetate transporter
   Acetate [extracellular space] ⇌ Acetate [cytosol]

7. L-alanyl-L-aspartate transport via ABC system
   L-alanyl-L-aspartate [extracellular space] + ATP [cytosol] + H2O [cytosol] → ADP [cytosol] + L-alanyl-L-aspartate [cytosol] + H+ [cytosol] + phosphate [cytosol]
   Genes: AMCSP17_RS11650 or AMCSP17_RS11660 or AMCSP17_RS11655 or (AMCSP17_RS07180 or AMCSP17_RS10010 or AMCSP17_RS04930 or AMCSP17_RS11670)

8. L-alanyl-L-glutamine transport via ABC system
   L-alanyl-L-glutamine [extracellular space] + ATP [cytosol] + H2O [cytosol] → ADP [cytosol] + L-alanyl-L-glutamine [cytosol] + H+ [cytosol] + phosphate [cytosol]
   Genes: AMCSP17_RS11650 or AMCSP17_RS11660 or AMCSP17_RS11655 or (AMCSP17_RS07180 or AMCSP17_RS11670 or AMCSP17_RS04930 or AMCSP17_RS10010)

9. L-alanyl-L-glutamate transport via ABC system
   L-alanyl-L-glutamate [extracellular space] + ATP [cytosol] + H2O [cytosol] → ADP [cytosol] + L-alanyl-L-glutamate [cytosol] + H+ [cytosol] + phosphate [cytosol]
   Genes: AMCSP17_RS11650 or AMCSP17_RS11660 or AMCSP17_RS11655 or (AMCSP17_RS11670 or AMCSP17_RS04930 or AMCSP17_RS10010 or AMCSP17_RS07180)

10. L-alanylglycine transport via ABC system
   L-alanylglycine [extracellular space] + ATP [cytosol] + H2O [cytosol] → ADP [cytosol] + L-alanylglycine [cytosol] + H+ [cytosol] + phosphate [cytosol]
   Genes: AMCSP17_RS11650 or AMCSP17_RS11660 or AMCSP17_RS11655 or (AMCSP17_RS10010 or AMCSP17_RS04930 or AMCSP17_RS11670 or AMCSP17_RS07180)

11. L-alanyl-L-histidine transport via ABC system
   L-alanyl-L-histidine [extracellular space] + ATP [cytosol] + H2O [cytosol] → ADP [cytosol] + L-alanyl-L-histidine [cytosol] + H+ [cytosol] + phosphate [cytosol]
   Genes: AMCSP17_RS11650 or AMCSP17_RS11660 or AMCSP17_RS11655 or (AMCSP17_RS11670 or AMCSP17_RS04930 or AMCSP17_RS10010 or AMCSP17_RS07180)

12. L-alanyl-L-leucine transport via ABC system
   L-alanyl-L-leucine [extracellular space] + ATP [cytosol] + H2O [cytosol] → ADP [cytosol] + L-alanyl-L-leucine [cytosol] + H+ [cytosol] + phosphate [cytosol]
   Genes: AMCSP17_RS11650 or AMCSP17_RS11660 or AMCSP17_RS11655 or (AMCSP17_RS07180 or AMCSP17_RS11670 or AMCSP17_RS04930 or AMCSP17_RS10010)

13. L-alanyl-L-threonine transport via ABC system
   L-alanyl-L-threonine [extracellular space] + ATP [cytosol] + H2O [cytosol] → ADP [cytosol] + L-alanyl-L-threonine [cytosol] + H+ [cytosol] + phosphate [cytosol]
   Genes: AMCSP17_RS11650 or AMCSP17_RS11660 or AMCSP17_RS11655 or (AMCSP17_RS10010 or AMCSP17_RS04930 or AMCSP17_RS11670 or AMCSP17_RS07180)

14. L-Alanine Reversible Transport via Proton Symport
   L-alanine [extracellular space] + H+ [extracellular space] ⇌ L-alanine [cytosol] + H+ [cytosol]

15. arbutin transport via PEP:Pyr PTS
   Arbutin [extracellular space] + Phosphoenolpyruvate [cytosol] → Arbutin 6-phosphate [cytosol] + Pyruvate [cytosol]
   Genes: AMCSP17_RS05940 and AMCSP17_RS05940 and AMCSP17_RS08645 and unknown gene and AMCSP17_RS05940

16. L-arabinose transport via ABC system, EC 3.6.3.17
   L-arabinose [extracellular space] + ATP [cytosol] + H2O [cytosol] → ADP [cytosol] + L-arabinose [cytosol] + H+ [cytosol] + phosphate [cytosol]
   Genes: ((AMCSP17_RS11695 or AMCSP17_RS11200) and (AMCSP17_RS11190 or AMCSP17_RS11685) and (AMCSP17_RS11195 or AMCSP17_RS11690 or AMCSP17_RS03640)) or AMCSP17_RS10280

17. L-arginine transport via ABC system, EC 3.6.3.21
   L-arginine [extracellular space] + ATP [cytosol] + H2O [cytosol] → ADP [cytosol] + L-arginine [cytosol] + H+ [cytosol] + phosphate [cytosol]
   Genes: 914145.3.435_30.peg or 914145.3.791_30.peg

18. Y+Lat2 Utilized Transport
   L-arginine [extracellular space] + Ornithine [cytosol] ⇌ L-arginine [cytosol] + Ornithine [extracellular space]
   Genes: 914145.3.2056.peg

19. L arginine transport in via proton symport
   L-arginine [extracellular space] + H+ [extracellular space] → L-arginine [cytosol] + H+ [cytosol]

20. L-asparagine reversible transport via proton symport
   L-asparagine [extracellular space] + H+ [extracellular space] ⇌ L-asparagine [cytosol] + H+ [cytosol]

21. L-aspartate reversible transport via proton symport
   L-aspartate [extracellular space] + H+ [extracellular space] ⇌ L-aspartate [cytosol] + H+ [cytosol]

22. Calcium transport via proton antiport, irreversible
   calcium(2+) [extracellular space] + H+ [cytosol] → calcium(2+) [cytosol] + H+ [extracellular space]

23. cadmium transport out via ABC system, EC 3.6.3.3, 3.6.3.46
   ATP [cytosol] + Cadmium [cytosol] + H2O [cytosol] → ADP [cytosol] + Cadmium [extracellular space] + H+ [cytosol] + phosphate [cytosol]
   Genes: AMCSP17_RS06605 or AMCSP17_RS12920

24. cadmium transport out via antiport, reversible
   Cadmium [cytosol] + H+ [extracellular space] + potassium [extracellular space] ⇌ Cadmium [extracellular space] + H+ [cytosol] + potassium [cytosol]
   Genes: AMCSP17_RS11500

25. potassium transport via uniport reversible (facilitated diffusion)
   potassium [extracellular space] ⇌ potassium [cytosol]

26. potassium proton antiporter irreversible
   H+ [extracellular space] + potassium [cytosol] → H+ [cytosol] + potassium [extracellular space]
   Genes: (AMCSP17_RS05430 or AMCSP17_RS03580) or (AMCSP17_RS05435 or AMCSP17_RS03585)

27. Zinc transport out via antiport
   H+ [extracellular space] + potassium [extracellular space] + Zinc [cytosol] ⇌ H+ [cytosol] + potassium [cytosol] + Zinc [extracellular space]
   Genes: AMCSP17_RS11500

28. zinc transport via ABC system, EC 3.6.3.5
   ATP [cytosol] + H2O [cytosol] + Zinc [extracellular space] → ADP [cytosol] + H+ [cytosol] + phosphate [cytosol] + Zinc [cytosol]
   Genes: AMCSP17_RS13275 and AMCSP17_RS13270 and unknown gene

29. cellobiose transport via PEPPyr PTS
   cellobiose [extracellular space] + Phosphoenolpyruvate [cytosol] → 6-Phospho-beta-D-glucosyl-(1,4)-D-glucose [cytosol] + Pyruvate [cytosol]
   Genes: ((AMCSP17_RS11260 or AMCSP17_RS12420 or AMCSP17_RS04395 or AMCSP17_RS04650) and (AMCSP17_RS04660 or AMCSP17_RS12410 or AMCSP17_RS04405 or AMCSP17_RS11275 or AMCSP17_RS11255 or AMCSP17_RS05405)) or (AMCSP17_RS12415 or AMCSP17_RS04400 or AMCSP17_RS11265 or AMCSP17_RS04640)

30. L-cysteinylglycine transport via ABC system
   ATP [cytosol] + L-cysteinylglycine [extracellular space] + H2O [cytosol] → ADP [cytosol] + L-cysteinylglycine [cytosol] + H+ [cytosol] + phosphate [cytosol]
   Genes: AMCSP17_RS11650 or AMCSP17_RS11660 or AMCSP17_RS11655 or (AMCSP17_RS07180 or AMCSP17_RS04930 or AMCSP17_RS11670 or AMCSP17_RS10010)

31. CO2 Transporter via Diffusion
   CO2 [extracellular space] ⇌ CO2 [cytosol]

32. cobalt transport in/out via permease (no H+)
   Co2+ [cytosol] ⇌ Co2+ [extracellular space]
   Genes: AMCSP17_RS04040 or AMCSP17_RS11065

33. L-cysteine transport via ABC system, EC 3.6.3.21
   ATP [cytosol] + L-cysteine [extracellular space] + H2O [cytosol] → ADP [cytosol] + L-cysteine [cytosol] + H+ [cytosol] + phosphate [cytosol]
   Genes: 914145.3.1346_20.peg or 914145.3.137_19.peg or 914145.3.600_19.peg

34. M-diaminopimelic acid ABC transport
   meso-2,6-Diaminoheptanedioate [extracellular space] + ATP [cytosol] + H2O [cytosol] → meso-2,6-Diaminoheptanedioate [cytosol] + ADP [cytosol] + H+ [cytosol] + phosphate [cytosol]

35. Gemcitabine (2,2-difluorodeoxycytidine) Purine nucleoside ABC transporter
   ATP [cytosol] + Gemcitabine [extracellular space] + H2O [cytosol] → ADP [cytosol] + Gemcitabine [cytosol] + H+ [cytosol] + phosphate [cytosol]
   Genes: 914145.3.813_23.peg or 914145.3.814_24.peg or 914145.3.815_25.peg

36. 2,2-Difluorodeoxyuridine export
   2,2-Difluorodeoxyuridine [cytosol] → 2,2-Difluorodeoxyuridine [extracellular space]
   Genes: 914145.3.813_23.peg or 914145.3.814_24.peg or 914145.3.815_25.peg

37. dpcoa[c] transporter
   Dephospho-CoA [extracellular space] + 2 H+ [extracellular space] ⇌ Dephospho-CoA [cytosol] + 2 H+ [cytosol]

38. ethanol reversible transport via proton symport
   Ethanol [extracellular space] + H+ [extracellular space] ⇌ Ethanol [cytosol] + H+ [cytosol]

39. iron (II) transport via ABC system
   ATP [cytosol] + Fe2+ [extracellular space] + H2O [cytosol] → ADP [cytosol] + Fe2+ [cytosol] + H+ [cytosol] + phosphate [cytosol]

40. iron (III) transport via ABC system, EC 3.6.3.30
   ATP [cytosol] + Fe3+ [extracellular space] + H2O [cytosol] → ADP [cytosol] + Fe3+ [cytosol] + H+ [cytosol] + phosphate [cytosol]

41. Folate Transport by ABCa11
   ATP [cytosol] + Folate [cytosol] + H2O [cytosol] → ADP [cytosol] + Folate [extracellular space] + H+ [cytosol] + phosphate [cytosol]
   Genes: 914145.3.2123_27.peg or 914145.3.2124_27.peg

42. formate transport via diffusion
   Formate [extracellular space] ⇌ Formate [cytosol]

43. D-fructose transport via PEP:Pyr PTS
   D-Fructose [extracellular space] + Phosphoenolpyruvate [cytosol] → D-Fructose 1-phosphate [cytosol] + Pyruvate [cytosol]
   Genes: AMCSP17_RS07305 and unknown gene and AMCSP17_RS08645 and AMCSP17_RS07305 and AMCSP17_RS07305

44. Transport of D-Fructose via Uniport
   D-Fructose [extracellular space] ⇌ D-Fructose [cytosol]

45. Galactitol transport via PEP:Pyr PTS
   galactitol [extracellular space] + Phosphoenolpyruvate [cytosol] → Galactitol 1-phosphate [cytosol] + Pyruvate [cytosol]
   Genes: unknown genes and AMCSP17_RS08645 and unknown gene

46. D-galactose transport via ABC system, EC 3.6.3.17
   ATP [cytosol] + D-Galactose [extracellular space] + H2O [cytosol] → ADP [cytosol] + D-Galactose [cytosol] + H+ [cytosol] + phosphate [cytosol]

47. D-glucosamine transport via PEP:Pyr PTS
   D-Glucosamine [extracellular space] + Phosphoenolpyruvate [cytosol] → D-Glucosamine 6-phosphate [cytosol] + Pyruvate [cytosol]
   Genes: unknown gene and AMCSP17_RS08645

48. Glycoaldehydye reversible transport
   glycolaldehyde [extracellular space] ⇌ glycolaldehyde [cytosol]

49. glucuronate transport in via proton symport
   D-glucuronate [extracellular space] + H+ [extracellular space] ⇌ D-glucuronate [cytosol] + H+ [cytosol]

50. D-glucose transport via ABC system, EC 3.6.3.17
   ATP [cytosol] + D-glucose [extracellular space] + H2O [cytosol] → ADP [cytosol] + D-glucose [cytosol] + H+ [cytosol] + phosphate [cytosol]
   Genes: ((AMCSP17_RS11685 or AMCSP17_RS11190) and (AMCSP17_RS11195 or AMCSP17_RS11690 or AMCSP17_RS03640) and (AMCSP17_RS11695 or AMCSP17_RS11200)) or AMCSP17_RS10280

51. D-glucose transport via PEP:Pyr PTS
   D-glucose [extracellular space] + Phosphoenolpyruvate [cytosol] → D-Glucose 6-phosphate [cytosol] + Pyruvate [cytosol]
   Genes: unknown genes and AMCSP17_RS08645 and unknown genes or (AMCSP17_RS06730 and AMCSP17_RS06730)

52. L-glutamate transport via proton symport, reversible
   L-glutamate [extracellular space] + H+ [extracellular space] ⇌ L-glutamate [cytosol] + H+ [cytosol]

53. Glycyl-L-asparagine transport via ABC system
   ATP [cytosol] + Glycyl-L-asparagine [extracellular space] + H2O [cytosol] → ADP [cytosol] + Glycyl-L-asparagine [cytosol] + H+ [cytosol] + phosphate [cytosol]
   Genes: AMCSP17_RS11650 or AMCSP17_RS11660 or AMCSP17_RS11655 or (AMCSP17_RS07180 or AMCSP17_RS04930 or AMCSP17_RS11670 or AMCSP17_RS10010)

54. Glycyl-L-aspartate transport via ABC system
   ATP [cytosol] + Glycyl-L-aspartate [extracellular space] + H2O [cytosol] → ADP [cytosol] + Glycyl-L-aspartate [cytosol] + H+ [cytosol] + phosphate [cytosol]
   Genes: AMCSP17_RS11650 or AMCSP17_RS11660 or AMCSP17_RS11655 or (AMCSP17_RS11670 or AMCSP17_RS04930 or AMCSP17_RS10010 or AMCSP17_RS07180)

55. Glycine betaine transport via ABC system
   ATP [cytosol] + glycine betaine [extracellular space] + H2O [cytosol] → ADP [cytosol] + glycine betaine [cytosol] + H+ [cytosol] + phosphate [cytosol]
   Genes: AMCSP17_RS11520 or AMCSP17_RS11515

56. Gly-Cys ABC transporter
   ATP [cytosol] + Gly-Cys [extracellular space] + H2O [cytosol] → ADP [cytosol] + Gly-Cys [cytosol] + H+ [cytosol] + phosphate [cytosol]
   Genes: AMCSP17_RS11650 or AMCSP17_RS11660 or AMCSP17_RS11655 or (AMCSP17_RS07180 or AMCSP17_RS10010 or AMCSP17_RS11670 or AMCSP17_RS04930)

57. Glycerol Transport via Channel
   Glycerol [cytosol] ⇌ Glycerol [extracellular space]
   Genes: AMCSP17_RS13310

58. Glycyl-L-glutamine transport via ABC system
   ATP [cytosol] + Glycyl-L-glutamine [extracellular space] + H2O [cytosol] → ADP [cytosol] + Glycyl-L-glutamine [cytosol] + H+ [cytosol] + phosphate [cytosol]
   Genes: AMCSP17_RS11650 or AMCSP17_RS11660 or AMCSP17_RS11655 or (AMCSP17_RS04930 or AMCSP17_RS11670 or AMCSP17_RS10010 or AMCSP17_RS07180)

59. Glycyl-L-glutamate transport via ABC system
   ATP [cytosol] + Glycyl-L-glutamate [extracellular space] + H2O [cytosol] → ADP [cytosol] + Glycyl-L-glutamate [cytosol] + H+ [cytosol] + phosphate [cytosol]
   Genes: AMCSP17_RS11650 or AMCSP17_RS11660 or AMCSP17_RS11655 or (AMCSP17_RS04930 or AMCSP17_RS11670 or AMCSP17_RS10010 or AMCSP17_RS07180)

60. Transport of Glycylleucine by the Apical Pept1 Amino Acid Transporters
   Glycylleucine [extracellular space] + H+ [extracellular space] → Glycylleucine [cytosol] + H+ [cytosol]
   Genes: AMCSP17_RS11650 or AMCSP17_RS11660 or AMCSP17_RS11655 or (AMCSP17_RS07180 or AMCSP17_RS10010 or AMCSP17_RS11670 or AMCSP17_RS04930)

61. Glycyl-L-methionine transport via ABC system
   ATP [cytosol] + Glycyl-L-methionine [extracellular space] + H2O [cytosol] → ADP [cytosol] + Glycyl-L-methionine [cytosol] + H+ [cytosol] + phosphate [cytosol]
   Genes: AMCSP17_RS11650 or AMCSP17_RS11660 or AMCSP17_RS11655 or (AMCSP17_RS10010 or AMCSP17_RS11670 or AMCSP17_RS04930 or AMCSP17_RS07180)

62. Glycyl-L-phenylalanine transport via ABC system
   ATP [cytosol] + Glycylphenylalanine [extracellular space] + H2O [cytosol] → ADP [cytosol] + Glycylphenylalanine [cytosol] + H+ [cytosol] + phosphate [cytosol]
   Genes: AMCSP17_RS11650 or AMCSP17_RS11660 or AMCSP17_RS11655 or (AMCSP17_RS07180 or AMCSP17_RS10010 or AMCSP17_RS04930 or AMCSP17_RS11670)

63. Glycyl-L-proline transport via ABC system
   ATP [cytosol] + Glycylproline [extracellular space] + H2O [cytosol] → ADP [cytosol] + Glycylproline [cytosol] + H+ [cytosol] + phosphate [cytosol]
   Genes: AMCSP17_RS11650 or AMCSP17_RS11660 or AMCSP17_RS11655 or (AMCSP17_RS07180 or AMCSP17_RS11670 or AMCSP17_RS04930 or AMCSP17_RS10010)

64. Glycyl-L-tyrosine transport via ABC system
   ATP [cytosol] + Glycyl-L-tyrosine [extracellular space] + H2O [cytosol] → ADP [cytosol] + Glycyl-L-tyrosine [cytosol] + H+ [cytosol] + phosphate [cytosol]
   Genes: AMCSP17_RS11650 or AMCSP17_RS11660 or AMCSP17_RS11655 or (AMCSP17_RS10010 or AMCSP17_RS11670 or AMCSP17_RS04930 or AMCSP17_RS07180)

65. H2O Transport via Diffusion
   H2O [extracellular space] ⇌ H2O [cytosol]

66. Heme transport via ABC system, EC 3.6.3.41
   ATP [cytosol] + H2O [cytosol] + Protoheme [extracellular space] → ADP [cytosol] + H+ [cytosol] + Protoheme [cytosol] + phosphate [cytosol]

67. Mercury (Hg+2) ABC transporter
   ATP [cytosol] + H2O [cytosol] + Hg2+ [cytosol] → ADP [cytosol] + H+ [cytosol] + Hg2+ [extracellular space] + phosphate [cytosol]
   Genes: AMCSP17_RS06605 or AMCSP17_RS12920

68. L-histidine reversible transport via proton symport
   H+ [extracellular space] + L-histidine [extracellular space] ⇌ H+ [cytosol] + L-histidine [cytosol]

69. Hydroxymethylpyrimidine transport via ABC
   4-Amino-5-hydroxymethyl-2-methylpyrimidine [extracellular space] + ATP [cytosol] + H2O [cytosol] → 4-Amino-5-hydroxymethyl-2-methylpyrimidine [cytosol] + ADP [cytosol] + H+ [cytosol] + phosphate [cytosol]
   Genes: 914145.3.696_26.peg or 914145.3.697_29.peg or 914145.3.698_28.peg

70. L-isoleucine transport via ABC system
   ATP [cytosol] + H2O [cytosol] + L-isoleucine [extracellular space] → ADP [cytosol] + H+ [cytosol] + L-isoleucine [cytosol] + phosphate [cytosol]
   Genes: 914145.3.723_22.peg or 914145.3.725_23.peg or 914145.3.726_26.peg or 914145.3.727_25.peg or 914145.3.728_24.peg

71. Transport of L-Isoleucine  via Diffusion
   L-isoleucine [extracellular space] ⇌ L-isoleucine [cytosol]
   Genes: 914145.3.135_29.peg

72. L isoleucine transport in via proton symport
   H+ [extracellular space] + L-isoleucine [extracellular space] → H+ [cytosol] + L-isoleucine [cytosol]
   Genes: AMCSP17_RS06155

73. Transport of L-Isoleucine  via Sodium Symport
   L-isoleucine [extracellular space] + Sodium [extracellular space] → L-isoleucine [cytosol] + Sodium [cytosol]
   Genes: 914145.3.607_27.peg

74. Inulin import through ABC transport system
   ATP [cytosol] + H2O [cytosol] + Chicory inulin [extracellular space] → ADP [cytosol] + H+ [cytosol] + Chicory inulin [cytosol] + phosphate [cytosol]

75. Lactose transport via PEP:Pyr PTS, EC 2.8.3.1
   Lactose [extracellular space] + Phosphoenolpyruvate [cytosol] → Lactose 6-phosphate [cytosol] + Pyruvate [cytosol]
   Genes: (AMCSP17_RS08685 or AMCSP17_RS05425) or (AMCSP17_RS08690 or AMCSP17_RS05415) or (AMCSP17_RS08685 or AMCSP17_RS05425)

76. L-leucine transport via ABC system
   ATP [cytosol] + H2O [cytosol] + L-leucine [extracellular space] → ADP [cytosol] + H+ [cytosol] + L-leucine [cytosol] + phosphate [cytosol]
   Genes: 914145.3.723_22.peg or 914145.3.725_23.peg or 914145.3.726_26.peg or 914145.3.727_25.peg or 914145.3.728_24.peg

77. L-leucine reversible transport via proton symport
   H+ [extracellular space] + L-leucine [extracellular space] ⇌ H+ [cytosol] + L-leucine [cytosol]
   Genes: AMCSP17_RS06155

78. Transport of L-Leucine via Sodium Symport
   L-leucine [extracellular space] + Sodium [extracellular space] → L-leucine [cytosol] + Sodium [cytosol]
   Genes: 914145.3.607_27.peg

79. L-lysine reversible transport via proton symport
   H+ [extracellular space] + L-lysine [extracellular space] ⇌ H+ [cytosol] + L-lysine [cytosol]
   Genes: 914145.3.434_23.peg

80. L-Lactate Reversible Transport via Proton Symport
   H+ [extracellular space] + L-lactate [extracellular space] ⇌ H+ [cytosol] + L-lactate [cytosol]

81. maltohexaose transport via ABC system
   ATP [cytosol] + H2O [cytosol] + Maltohexaose [extracellular space] → ADP [cytosol] + H+ [cytosol] + Maltohexaose [cytosol] + phosphate [cytosol]
   Genes: AMCSP17_RS12960 or AMCSP17_RS12965 or AMCSP17_RS12955

82. Maltotriose transport via ABC system, EC 3.6.3
   ATP [cytosol] + H2O [cytosol] + maltotriose [extracellular space] → ADP [cytosol] + H+ [cytosol] + maltotriose [cytosol] + phosphate [cytosol]
   Genes: AMCSP17_RS12965 and unknown gene and AMCSP17_RS12955 and AMCSP17_RS12960

83. maltose transport via ABC system, EC 3.6.3.19
   ATP [cytosol] + H2O [cytosol] + Maltose [extracellular space] → ADP [cytosol] + H+ [cytosol] + Maltose [cytosol] + phosphate [cytosol]
   Genes: ((AMCSP17_RS11685 or AMCSP17_RS11190) and (AMCSP17_RS11195 or AMCSP17_RS11690 or AMCSP17_RS03640) and (AMCSP17_RS11695 or AMCSP17_RS11200)) or AMCSP17_RS10280 or (AMCSP17_RS12955 and AMCSP17_RS12960 and AMCSP17_RS12965)

84. maltose transport via PEP:Pyr PTS
   Maltose [extracellular space] + Phosphoenolpyruvate [cytosol] → Maltose 6-phosphate [cytosol] + Pyruvate [cytosol]
   Genes: AMCSP17_RS06730 and unknown gene and AMCSP17_RS06730 and AMCSP17_RS08645

85. mannotriose transport via ABC transporter
   ATP [cytosol] + H2O [cytosol] + mannotriose (beta-1,4) [extracellular space] → ADP [cytosol] + H+ [cytosol] + mannotriose (beta-1,4) [cytosol] + phosphate [cytosol]

86. D-mannose transport via PEP:Pyr PTS
   D-Mannose [extracellular space] + Phosphoenolpyruvate [cytosol] → D-Mannose 6-phosphate [cytosol] + Pyruvate [cytosol]
   Genes: (AMCSP17_RS13225 or AMCSP17_RS04550) or (AMCSP17_RS08645 and unknown gene and AMCSP17_RS04560 and AMCSP17_RS04560 and (AMCSP17_RS13230 or AMCSP17_RS04555))

87. L-methionyl-L-alanine transport via ABC system
   ATP [cytosol] + H2O [cytosol] + L-methionyl-L-alanine [extracellular space] → ADP [cytosol] + H+ [cytosol] + L-methionyl-L-alanine [cytosol] + phosphate [cytosol]
   Genes: AMCSP17_RS11650 or AMCSP17_RS11660 or AMCSP17_RS11655 or (AMCSP17_RS07180 or AMCSP17_RS11670 or AMCSP17_RS04930 or AMCSP17_RS10010)

88. D-methionine transport via ABC system
   ATP [cytosol] + H2O [cytosol] + D-Methionine [extracellular space] → ADP [cytosol] + H+ [cytosol] + D-Methionine [cytosol] + phosphate [cytosol]
   Genes: AMCSP17_RS03930 and unknown gene and AMCSP17_RS03945

89. L-methionine S-oxide transport via ABC system
   ATP [cytosol] + H2O [cytosol] + L-Methionine Sulfoxide [extracellular space] → ADP [cytosol] + H+ [cytosol] + L-Methionine Sulfoxide [cytosol] + phosphate [cytosol]
   Genes: AMCSP17_RS03930 and unknown gene and AMCSP17_RS03945

90. L-methionine R-oxide transport via ABC system
   ATP [cytosol] + H2O [cytosol] + L-methionine-R-sulfoxide [extracellular space] → ADP [cytosol] + H+ [cytosol] + L-methionine-R-sulfoxide [cytosol] + phosphate [cytosol]
   Genes: unknown gene and AMCSP17_RS03945 and AMCSP17_RS03930

91. L-methionine transport via ABC system
   ATP [cytosol] + H2O [cytosol] + L-methionine [extracellular space] → ADP [cytosol] + H+ [cytosol] + L-methionine [cytosol] + phosphate [cytosol]
   Genes: 914145.3.138_25.peg or 914145.3.140_23.peg or 914145.3.141_24.peg or 914145.3.1837_23.peg or 914145.3.456_26.peg or 914145.3.458_27.peg or 914145.3.459_28.peg or 914145.3.665_23.peg

92. Menaquinone secretion (menaquinone 7)
   Menaquinone 7 [extracellular space] → Menaquinone 7 [cytosol]

93. mannitol transport via PEP:Pyr PTS
   D-Mannitol [extracellular space] + Phosphoenolpyruvate [cytosol] → D-Mannitol 1-phosphate [cytosol] + Pyruvate [cytosol]
   Genes: AMCSP17_RS05075 and unknown gene and AMCSP17_RS08645 and AMCSP17_RS05085 and AMCSP17_RS05075

94. manganese transport via ABC system, EC 3.6.3.35
   ATP [cytosol] + H2O [cytosol] + Mn2+ [extracellular space] → ADP [cytosol] + H+ [cytosol] + Mn2+ [cytosol] + phosphate [cytosol]
   Genes: AMCSP17_RS10560 and AMCSP17_RS10565 and unknown gene and AMCSP17_RS10555

95. Nicotinic acid transport in via ABC transporter
   ATP [cytosol] + H2O [cytosol] + Nicotinate [extracellular space] → ADP [cytosol] + H+ [cytosol] + Nicotinate [cytosol] + phosphate [cytosol]
   Genes: 914145.3.1178.peg

96. Sodium Proton Antiporter (H:Na Is 1:1)
   H+ [extracellular space] + Sodium [cytosol] ⇌ H+ [cytosol] + Sodium [extracellular space]
   Genes: AMCSP17_RS06265 or (AMCSP17_RS06265 and unknown gene)

97. Nicotinamide transport by proton symport reversible
   H+ [cytosol] + Nicotinamide [cytosol] ⇌ H+ [extracellular space] + Nicotinamide [extracellular space]

98. Transport of Ammonium ion, EC 3.2.1.18
   Ammonium [extracellular space] ⇌ Ammonium [cytosol]

99. NMN permease
   NMN [extracellular space] → NMN [cytosol]
   Genes: 914145.3.1729_8.peg

100. O2 transport in via diffusion
   O2 [extracellular space] → O2 [cytosol]

101. Lead (Pb+2) ABC transporter
   ATP [cytosol] + H2O [cytosol] + Lead [cytosol] → ADP [cytosol] + H+ [cytosol] + Lead [extracellular space] + phosphate [cytosol]
   Genes: AMCSP17_RS06605 or AMCSP17_RS12920

102. phosphate transport via ABC system, EC 3.6.3.27
   ATP [cytosol] + H2O [cytosol] + phosphate [extracellular space] → ADP [cytosol] + H+ [cytosol] + 2 phosphate [cytosol]
   Genes: (AMCSP17_RS09470 or AMCSP17_RS12840) and (AMCSP17_RS12850 or AMCSP17_RS09460 or AMCSP17_RS09455) and (AMCSP17_RS09465 or AMCSP17_RS12845) and (AMCSP17_RS09475 or AMCSP17_RS12835)

103. PIt7ir
   3 Sodium [extracellular space] + phosphate [extracellular space] → 3 Sodium [cytosol] + phosphate [cytosol]
   Genes: AMCSP17_RS05500

104. Pantothenate transport via ECF transporter
   ATP [cytosol] + H2O [cytosol] + (R)-Pantothenate [extracellular space] → ADP [cytosol] + H+ [cytosol] + phosphate [cytosol] + (R)-Pantothenate [cytosol]

105. L-proline transport via ABC system
   ATP [cytosol] + H2O [cytosol] + L-proline [extracellular space] → ADP [cytosol] + H+ [cytosol] + phosphate [cytosol] + L-proline [cytosol]
   Genes: AMCSP17_RS11520 or AMCSP17_RS11515

106. Putrescine-ABC transport, EC 3.6.3.31
   ATP [cytosol] + H2O [cytosol] + Putrescine [extracellular space] → ADP [cytosol] + H+ [cytosol] + phosphate [cytosol] + Putrescine [cytosol]
   Genes: unknown genes and AMCSP17_RS09410 and unknown gene and AMCSP17_RS09415 and AMCSP17_RS09405 and AMCSP17_RS09420

107. Pyridoxine transport via ECF transporter
   ATP [cytosol] + H2O [cytosol] + Pyridoxine [extracellular space] → ADP [cytosol] + H+ [cytosol] + phosphate [cytosol] + Pyridoxine [cytosol]
   Genes: 914145.3.1488_18.peg

108. Ubiquinone-8 uptake via ABC transporter
   ATP [cytosol] + H2O [cytosol] + Ubiquinone-8 [extracellular space] → ADP [cytosol] + H+ [cytosol] + phosphate [cytosol] + Ubiquinone-8 [cytosol]

109. raffinose transport via ABC system (import)
   ATP [cytosol] + H2O [cytosol] + Raffinose [extracellular space] → ADP [cytosol] + H+ [cytosol] + phosphate [cytosol] + Raffinose [cytosol]

110. riboflavin transport in via proton symport reversible
   H+ [extracellular space] + Riboflavin [extracellular space] ⇌ H+ [cytosol] + Riboflavin [cytosol]
   Genes: AMCSP17_RS05470

111. Riboflavin Transport (ATP Dependent)
   ATP [cytosol] + H2O [cytosol] + Riboflavin [extracellular space] → ADP [cytosol] + H+ [cytosol] + phosphate [cytosol] + Riboflavin [cytosol]
   Genes: 914145.3.461.peg

112. salicin transport via PEP:Pyr PTS
   Phosphoenolpyruvate [cytosol] + Salicin [extracellular space] → Pyruvate [cytosol] + Salicin 6-phosphate [cytosol]
   Genes: AMCSP17_RS05940 and AMCSP17_RS05940 and unknown gene and AMCSP17_RS08645 and AMCSP17_RS05940

113. D sorbitol transport via PEPPyr PTS
   Phosphoenolpyruvate [cytosol] + D-glucitol [extracellular space] → Pyruvate [cytosol] + D-Sorbitol 6-phosphate [cytosol]
   Genes: unknown gene and AMCSP17_RS08645 and unknown genes

114. sulfate transport in via proton symport
   H+ [extracellular space] + sulfate [extracellular space] ⇌ H+ [cytosol] + sulfate [cytosol]

115. spermidine transport via ABC system, EC 3.6.3.31
   ATP [cytosol] + H2O [cytosol] + Spermidine [extracellular space] → ADP [cytosol] + H+ [cytosol] + phosphate [cytosol] + Spermidine [cytosol]
   Genes: unknown gene and AMCSP17_RS09410 and unknown genes and AMCSP17_RS09405 and AMCSP17_RS09415 and AMCSP17_RS09420

116. succinate transport via proton symport
   H+ [extracellular space] + Succinate [extracellular space] ⇌ H+ [cytosol] + Succinate [cytosol]

117. sucrose transport via PEP:Pyr PTS, EC 2.7.1.69
   Phosphoenolpyruvate [cytosol] + Sucrose [extracellular space] → Pyruvate [cytosol] + Sucrose 6-phosphate [cytosol]
   Genes: AMCSP17_RS10920 and unknown gene and AMCSP17_RS08645 and AMCSP17_RS10920

118. thiamine transport via ABC system
   ATP [cytosol] + H2O [cytosol] + Thiamin [extracellular space] → ADP [cytosol] + H+ [cytosol] + phosphate [cytosol] + Thiamin [cytosol]
   Genes: 914145.3.2100_42.peg or 914145.3.2101_43.peg or 914145.3.2102_44.peg

119. L-threonine reversible transport via proton symport
   H+ [extracellular space] + L-threonine [extracellular space] ⇌ H+ [cytosol] + L-threonine [cytosol]

120. Trimethylamine N-oxide transport via proton symport, reversible
   H+ [extracellular space] + Trimethylamine N-oxide [extracellular space] ⇌ H+ [cytosol] + Trimethylamine N-oxide [cytosol]

121. Trimethylamine transport via proton symport, reversible
   H+ [extracellular space] + trimethylamine [extracellular space] ⇌ H+ [cytosol] + trimethylamine [cytosol]

122. trehalose transport via PEP:Pyr PTS, EC 2.7.1.69
   Phosphoenolpyruvate [cytosol] + Trehalose [extracellular space] → Pyruvate [cytosol] + alpha,alpha-Trehalose 6-phosphate [cytosol]
   Genes: AMCSP17_RS11630 and unknown gene and AMCSP17_RS08645 and AMCSP17_RS11630

123. uracil transport in via proton symport
   H+ [extracellular space] + uracil [extracellular space] → H+ [cytosol] + uracil [cytosol]
   Genes: AMCSP17_RS09130

124. L-valine transport via ABC system
   ATP [cytosol] + H2O [cytosol] + L-valine [extracellular space] → ADP [cytosol] + H+ [cytosol] + phosphate [cytosol] + L-valine [cytosol]
   Genes: 914145.3.723_22.peg or 914145.3.725_23.peg or 914145.3.726_26.peg or 914145.3.727_25.peg or 914145.3.728_24.peg

125. L-Valine Transport via Diffusion (Extracellular to Cytosol)
   L-valine [extracellular space] ⇌ L-valine [cytosol]
   Genes: 914145.3.135_29.peg

126. L valine transport in via proton symport
   H+ [extracellular space] + L-valine [extracellular space] → H+ [cytosol] + L-valine [cytosol]
   Genes: AMCSP17_RS06155

127. L-Valine Transport in via Sodium Symport
   Sodium [extracellular space] + L-valine [extracellular space] → Sodium [cytosol] + L-valine [cytosol]
   Genes: 914145.3.607_27.peg

128. xanthine transport in via proton symport
   H+ [extracellular space] + Xanthine [extracellular space] → H+ [cytosol] + Xanthine [cytosol]
   Genes: 914145.3.1718.peg

129. D-xylose transport via ABC system
   ATP [cytosol] + H2O [cytosol] + aldehydo-D-xylose [extracellular space] → ADP [cytosol] + H+ [cytosol] + phosphate [cytosol] + aldehydo-D-xylose [cytosol]

130. Free Diffusion
   formaldehyde [extracellular space] ⇌ formaldehyde [cytosol]

131. Major Facilitator(MFS) TCDB:2.A.1.14.6
   Chloride [extracellular space] ⇌ Chloride [cytosol]

132. 7-Aminoclonazepam transport, reversible, hypothetical reaction
   7-Aminoclonazepam [extracellular space] ⇌ 7-Aminoclonazepam [cytosol]

133. 7-Amino Nitrozepam transport, reversible, hypothetical reaction
   7-Amino Nitrozepam [extracellular space] ⇌ 7-Amino Nitrozepam [cytosol]

134. Chloramphenicol transport, reversible, hypothetical reaction
   Chloramphenicol [extracellular space] ⇌ Chloramphenicol [cytosol]

135. Clonazepam transport, reversible, hypothetical reaction
   Clonazepam [extracellular space] ⇌ Clonazepam [cytosol]

136. Nitrosochloramphenicol transport, reversible, hypothetical reaction
   Nitrosochloramphenicol [extracellular space] ⇌ Nitrosochloramphenicol [cytosol]

137. Nitrazepam transport, reversible, hypothetical reaction
   Nitrazepam, Benzalin, Neozepam [extracellular space] ⇌ Nitrazepam, Benzalin, Neozepam [cytosol]

138. Copper transport via ABC system, EC 3.6.3.4
   ATP [cytosol] + Cu2+ [extracellular space] + H2O [cytosol] → ADP [cytosol] + Cu2+ [cytosol] + H+ [cytosol] + phosphate [cytosol]
   Genes: AMCSP17_RS12920 or AMCSP17_RS06605

139. Copper export via ATPase, EC 3.6.3, 3.6.3.4
   ATP [cytosol] + Cu2+ [cytosol] + H2O [cytosol] → ADP [cytosol] + Cu2+ [extracellular space] + H+ [cytosol] + phosphate [cytosol]
   Genes: AMCSP17_RS12920 or AMCSP17_RS06605

140. magnesium transport via ABC system, EC 3.6.3.2
   ATP [cytosol] + H2O [cytosol] + magnesium [extracellular space] → ADP [cytosol] + H+ [cytosol] + magnesium [cytosol] + phosphate [cytosol]

141. magnesium transport in/out via permease (no H+)
   magnesium [cytosol] ⇌ magnesium [extracellular space]
   Genes: AMCSP17_RS11065 or AMCSP17_RS04040